700097 (SBRG/Pseudomonas_putida_GEMs): Murein Recycling
Organism: an organism or community that the file does not name
34 reactions and 18 genes.
The model file names no subsystems; reactions are grouped by the subsystem or pathway that their identifiers have in BiGG, VMH, KEGG or MetaCyc, so a group may be only a fragment of its pathway.

reaction | equation | compartment | EC | gene rule | PMID
LALGP: L alanyl gamma L glutamate peptidase | L-alanine-L-glutamate + H2O -> L-Alanine + L-Glutamate | cytosol | 3.4.13.18 | PP_0980 or PP_2017 | -
MDDEP2pp: murein D D endopeptidase murein3px4p periplasm | H2O + Two disacharide linked murein units, tripeptide crosslinked tetrapeptide (A2pm->D-ala) (middle of chain) -> Two linked disacharide tetrapeptide and tripeptide murein units (uncrosslinked, middle of chain) | compartment p | - | PP_2098 or PP_3794 | -
MLTGY2pp: murein lytic transglycosylase murein4p3p periplasm | Two linked disacharide tetrapeptide and tripeptide murein units (uncrosslinked, middle of chain) -> N-Acetyl-D-glucosamine(anhydrous)N-Acetylmuramyl-tripeptide + N-Acetyl-D-glucosamine(anhydrous)N-Acetylmuramyl-tetrapeptide | compartment p | - | PP_4805 or PP_4971 or PP_2130 | -
AGM3PApp: N Acetyl D glucosamine anhydrous N Acetylmuramyl tripeptide amidase periplasm | N-Acetyl-D-glucosamine(anhydrous)N-Acetylmuramyl-tripeptide + H2O -> L-alanine-D-glutamate-meso-2,6-diaminoheptanedioate + N-Acetyl-D-glucosamine(anhydrous)N-Acetylmuramic acid | compartment p | - | PP_4897 | -
3PEPTabcpp: Tripeptide (LalaDgluMdap) transport via ABC system (periplasm) | L-alanine-D-glutamate-meso-2,6-diaminoheptanedioate [compartment p] + ATP [cytosol] + H2O [cytosol] -> L-alanine-D-glutamate-meso-2,6-diaminoheptanedioate [cytosol] + ADP [cytosol] + H+ [cytosol] + Phosphate [cytosol] | several | - | PP_4147 or PP_4148 or PP_4149 or PP_4150 | -
UM3PL: UDP N acetylmuramateL alanyl gamma D glutamyl meso diaminopimelate ligase | L-alanine-D-glutamate-meso-2,6-diaminoheptanedioate + ATP + UDP-N-acetylmuramate -> ADP + H+ + Phosphate + UDP-N-acetylmuramoyl-L-alanyl-D-gamma-glutamyl-meso-2,6-diaminopimelate | cytosol | - | PP_0547 | -
AGMt2pp: GlcNAc anhMurNAc transport in via proton symport periplasm | N-Acetyl-D-glucosamine(anhydrous)N-Acetylmuramic acid [compartment p] + H+ [compartment p] -> N-Acetyl-D-glucosamine(anhydrous)N-Acetylmuramic acid [cytosol] + H+ [cytosol] | several | - | PP_1355 | -
AGMH: N Acetyl D glucosamine anhydrous N Acetylmuramyl beta 1 4 N acetylglucosaminidase | N-Acetyl-D-glucosamine(anhydrous)N-Acetylmuramic acid + H2O -> N-Acetyl-D-glucosamine + 1,6-anhydrous-N-Acetylmuramate | cytosol | - | PP_2145 | -
ANHMK: 1 6 anhydrous N Acetylmuramate kinase | 1,6-anhydrous-N-Acetylmuramate + ATP + H2O -> N-acetylmuramate 6-phosphate + ADP + H+ | cytosol | - | 12633_00469 | -
AGM3Pt2pp: GlcNAc anhMurNAc tripeptide transport in via proton symport periplasm | N-Acetyl-D-glucosamine(anhydrous)N-Acetylmuramyl-tripeptide [compartment p] + H+ [compartment p] -> N-Acetyl-D-glucosamine(anhydrous)N-Acetylmuramyl-tripeptide [cytosol] + H+ [cytosol] | several | - | PP_1355 | -
AGM3PA: N Acetyl D glucosamine anhydrous N Acetylmuramyl tripeptide amidase | N-Acetyl-D-glucosamine(anhydrous)N-Acetylmuramyl-tripeptide + H2O -> L-alanine-D-glutamate-meso-2,6-diaminoheptanedioate + N-Acetyl-D-glucosamine(anhydrous)N-Acetylmuramic acid | cytosol | - | PP_0789 | -
AGM3PH: N Acetyl D glucosamine anhydrous N Acetylmuramyl tripeptide beta 1 4 N acetylglucosaminidase | N-Acetyl-D-glucosamine(anhydrous)N-Acetylmuramyl-tripeptide + H2O -> N-Acetyl-D-glucosamine + 1,6-anhydrous-N-Acetylmuramyl-tripeptide | cytosol | - | PP_2145 | -
AM3PA: anhydrous N Acetylmuramyl tripeptide amidase | 1,6-anhydrous-N-Acetylmuramyl-tripeptide + H2O -> L-alanine-D-glutamate-meso-2,6-diaminoheptanedioate + 1,6-anhydrous-N-Acetylmuramate | cytosol | - | PP_0789 | -
AGM4PApp: N Acetyl D glucosamine anhydrous N Acetylmuramyl tetrapeptide amidase periplasm | N-Acetyl-D-glucosamine(anhydrous)N-Acetylmuramyl-tetrapeptide + H2O -> L-alanine-D-glutamate-meso-2,6-diaminoheptanedioate-D-alanine + N-Acetyl-D-glucosamine(anhydrous)N-Acetylmuramic acid | compartment p | - | PP_4897 | -
4PCPpp: tetrapeptide L D carboxypeptidase periplasm | L-alanine-D-glutamate-meso-2,6-diaminoheptanedioate-D-alanine + H2O -> L-alanine-D-glutamate-meso-2,6-diaminoheptanedioate + D-Alanine | compartment p | - | - | -
4PEPTabcpp: Tetrapeptide (LalaDgluMdapDala) transport via ABC system (periplasm) | L-alanine-D-glutamate-meso-2,6-diaminoheptanedioate-D-alanine [compartment p] + ATP [cytosol] + H2O [cytosol] -> L-alanine-D-glutamate-meso-2,6-diaminoheptanedioate-D-alanine [cytosol] + ADP [cytosol] + H+ [cytosol] + Phosphate [cytosol] | several | - | PP_4147 or PP_4148 or PP_4149 or PP_4150 | -
4PCP: tetrapeptide L D carboxypeptidase | L-alanine-D-glutamate-meso-2,6-diaminoheptanedioate-D-alanine + H2O -> L-alanine-D-glutamate-meso-2,6-diaminoheptanedioate + D-Alanine | cytosol | - | PP_4799 | -
UM4PL: UDP N acetylmuramateL alanyl gamma D glutamyl meso diaminopimelate D alanine ligase | L-alanine-D-glutamate-meso-2,6-diaminoheptanedioate-D-alanine + ATP + UDP-N-acetylmuramate -> ADP + H+ + Phosphate + UDP-N-acetylmuramoyl-L-alanyl-D-gamma-glutamyl-meso-2,6-diaminopimelate-D-alanine | cytosol | - | PP_0547 | -
UM4PCP: UDP N acetylmuramoyl L alanyl D gamma glutamyl meso 2 6 diaminopimelate D alanine L D carboxypeptidase | H2O + UDP-N-acetylmuramoyl-L-alanyl-D-gamma-glutamyl-meso-2,6-diaminopimelate-D-alanine -> D-Alanine + UDP-N-acetylmuramoyl-L-alanyl-D-gamma-glutamyl-meso-2,6-diaminopimelate | cytosol | - | PP_4799 | -
AGM4PCPpp: N Acetyl D glucosamine anhydrous N Acetylmuramyl tetrapeptide L D carboxypeptidase periplasmic | N-Acetyl-D-glucosamine(anhydrous)N-Acetylmuramyl-tetrapeptide + H2O -> D-Alanine + N-Acetyl-D-glucosamine(anhydrous)N-Acetylmuramyl-tripeptide | compartment p | - | - | -
AGM4Pt2pp: GlcNAc anhMurNAc tetrapeptide transport in via proton symport periplasm | N-Acetyl-D-glucosamine(anhydrous)N-Acetylmuramyl-tetrapeptide [compartment p] + H+ [compartment p] -> N-Acetyl-D-glucosamine(anhydrous)N-Acetylmuramyl-tetrapeptide [cytosol] + H+ [cytosol] | several | - | PP_1355 | -
AGM4PA: N Acetyl D glucosamine anhydrous N Acetylmuramyl tetrapeptide amidase | N-Acetyl-D-glucosamine(anhydrous)N-Acetylmuramyl-tetrapeptide + H2O -> L-alanine-D-glutamate-meso-2,6-diaminoheptanedioate-D-alanine + N-Acetyl-D-glucosamine(anhydrous)N-Acetylmuramic acid | cytosol | - | PP_0789 | -
AGM4PCP: N Acetyl D glucosamine anhydrous N Acetylmuramyl tetrapeptide L D carboxypeptidase | N-Acetyl-D-glucosamine(anhydrous)N-Acetylmuramyl-tetrapeptide + H2O -> D-Alanine + N-Acetyl-D-glucosamine(anhydrous)N-Acetylmuramyl-tripeptide | cytosol | - | PP_4799 | -
AGM4PH: N Acetyl D glucosamine anhydrous N Acetylmuramyl tetrapeptide beta 1 4 N acetylglucosaminidase | N-Acetyl-D-glucosamine(anhydrous)N-Acetylmuramyl-tetrapeptide + H2O -> N-Acetyl-D-glucosamine + 1,6-anhydrous-N-Acetylmuramyl-tetrapeptide | cytosol | - | PP_2145 | -
AM4PA: anhydrous N Acetylmuramyl tetrapeptide amidase | 1,6-anhydrous-N-Acetylmuramyl-tetrapeptide + H2O -> L-alanine-D-glutamate-meso-2,6-diaminoheptanedioate-D-alanine + 1,6-anhydrous-N-Acetylmuramate | cytosol | - | PP_0789 | -
AM4PCP: anhydrous N Acetylmuramyl tetrapeptide L D carboxypeptidase | 1,6-anhydrous-N-Acetylmuramyl-tetrapeptide + H2O -> D-Alanine + 1,6-anhydrous-N-Acetylmuramyl-tripeptide | cytosol | - | PP_4799 | -
MDDEP3pp: murein D D endopeptidase murein5px4p periplasm | H2O + Two disacharide linked murein units, pentapeptide crosslinked tetrapeptide (A2pm->D-ala) (middle of chain) -> Two linked disacharide pentapeptide and tetrapeptide murein units (uncrosslinked, middle of chain) | compartment p | - | PP_2098 or PP_3794 | -
MDDEP4pp: murein D D endopeptidase murein4px4px4p periplasm | H2O + Three disacharide linked murein units (tetrapeptide crosslinked tetrapeptide (A2pm->D-ala) & tetrapeptide corsslinked tetrapeptide (A2pm->D-ala)) (middle of chain) -> Three disacharide linked murein units (tetrapeptide crosslinked tetrapeptide (A2pm->D-ala), one uncrosslinked tetrapaptide) (middle of chain) | compartment p | - | PP_2098 or PP_3794 | -
MLTGY4pp: murein lytic transglycosylase murein4px4p4p periplasm | Three disacharide linked murein units (tetrapeptide crosslinked tetrapeptide (A2pm->D-ala), one uncrosslinked tetrapaptide) (middle of chain) -> N-Acetyl-D-glucosamine(anhydrous)N-Acetylmuramyl-tetrapeptide + Two disacharide linked murein units, tetrapeptide corsslinked tetrapeptide (A2pm->D-ala) (middle of chain) | compartment p | - | PP_4805 or PP_4971 or PP_2130 | -
MDDEP1pp: murein D D endopeptidase murein4px4p periplasm | H2O + Two disacharide linked murein units, tetrapeptide corsslinked tetrapeptide (A2pm->D-ala) (middle of chain) -> Two linked disacharide tetrapeptide murein units (uncrosslinked, middle of chain) | compartment p | - | PP_2098 or PP_3794 | -
MLTGY1pp: murein lytic transglycosylase murein4p4p periplasm | Two linked disacharide tetrapeptide murein units (uncrosslinked, middle of chain) -> 2 N-Acetyl-D-glucosamine(anhydrous)N-Acetylmuramyl-tetrapeptide | compartment p | - | PP_4805 or PP_2130 or PP_4971 | -
MLDEP1pp: murein L D endopeptidase murein3px3p periplasm | H2O + Two disacharide linked murein units, tripeptide crosslinked tripeptide (A2pm->A2pm) (middle of chain) -> Two linked disacharide tripeptide murein units (uncrosslinked, middle of chain) | compartment p | - | - | -
MLTGY3pp: murein lytic transglycosylase murein3p3p periplasm | Two linked disacharide tripeptide murein units (uncrosslinked, middle of chain) -> 2 N-Acetyl-D-glucosamine(anhydrous)N-Acetylmuramyl-tripeptide | compartment p | - | PP_4805 or PP_4971 or PP_2130 | -
MLDEP2pp: murein L D endopeptidase murein5px3p periplasm | H2O + Two disacharide linked murein units, pentapeptide corsslinked tripeptide (A2pm->A2pm) (middle of chain) -> Two linked disacharide pentapeptide and tripeptide murein units (uncrosslinked, middle of chain) | compartment p | - | - | -

Genes: PP_4799, PP_0789, PP_4897, PP_2145, PP_1355, 12633_00469, PP_0980, PP_2017, PP_2098, PP_3794, PP_4805, PP_2130, PP_4971, PP_0547, PP_4147, PP_4148, PP_4149, PP_4150